A KEGG organism pathway
Organism: Ruegeria sp. YS9 (Prokaryotes > Bacteria > Alphaproteobacteria > Ruegeria)
Projected from a reference pathway through KEGG orthologs, so not all of it need apply to this organism.
Only part of this genome's gene assignments is listed here.

[Genes]
* NOR97_04185: glycine hydroxymethyltransferase [K00600; EC 2.1.2.1]
* NOR97_16630: glycine hydroxymethyltransferase [K00600; EC 2.1.2.1]
* NOR97_17620: glycine hydroxymethyltransferase [K00600; EC 2.1.2.1]
* NOR97_17670: glycine hydroxymethyltransferase [K00600; EC 2.1.2.1]

Name of this pathway: Folate transport and metabolism - Ruegeria sp. YS9
KEGG pathway ruy04981
Class: Organismal Systems > Digestive system
